Path2Models BMID000000140682: Pyruvate metabolism
Organism: Zygosaccharomyces rouxii (strain ATCC 2623 / CBS 732 / NBRC 1130 / NCYC 568 / NRRL Y-229)
36 reactions and 42 genes.
The model assigns no subsystems; reactions are grouped by the KEGG pathway of their KEGG reaction, so a group may be only a fragment of its pathway. Arrows are two-way because the pipeline did not curate directions.

- H2O + NADP(+) + acetaldehyde <=> 2 H(+) + acetate + NADPH in the intracellular. Acetaldehyde:NADP+ oxidoreductase (EC 1.2.1.3, 1.2.1.4, 1.2.1.5), encoded by ZYRO0A07238g or ZYRO0C00484g or ZYRO0C08646g.
- H2O + acetaldehyde + NAD(+) <=> 2 H(+) + NADH(2-) + acetate in the intracellular. Acetaldehyde:NAD+ oxidoreductase (EC 1.17.1.4, 1.2.1.18, 1.2.1.19, 1.2.1.21, 1.2.1.22, 1.2.1.24, 1.2.1.28, 1.2.1.3, 1.2.1.31, 1.2.1.32, 1.2.1.36, 1.2.1.39, 1.2.1.41, 1.2.1.46, 1.2.1.47, 1.2.1.48, 1.2.1.5, 1.2.1.69, 1.2.1.8, 1.5.1.12), encoded by ZYRO0C00484g or ZYRO0C08646g or ZYRO0A07238g.
- H2O + acetyl-CoA(4-) <=> H(+) + CoA + acetate in the intracellular. Acetyl-CoA hydrolase (EC 3.1.2.1), encoded by ZYRO0C13134g.
- H(+) + acetate + ATP <=> diphosphate(3-) + acetyl AMP in the intracellular. ATP:acetate adenylyltransferase (EC 6.2.1.1), encoded by ZYRO0C00682g or ZYRO0F14410g.
- H(+) + AMP + acetyl-CoA(4-) <=> CoA + acetyl AMP in the intracellular. acetyl adenylate:CoA acetyltransferase (EC 6.2.1.1), encoded by ZYRO0C00682g or ZYRO0F14410g.
- CoA + acetate + ATP <=> acetyl-CoA(4-) + ADP + phosphate in the intracellular. Acetate:CoA ligase (ADP-forming) (EC 6.2.1.13), encoded by ZYRO0C00682g or ZYRO0F14410g.
- dihydrolipoylprotein + acetyl-CoA(4-) <=> CoA + [Dihydrolipoyllysine-residue acetyltransferase] S-acetyldihydrolipoyllysine in the intracellular. acetyl-CoA:enzyme N6-(dihydrolipoyl)lysine S-acetyltransferase (EC 2.3.1.12), encoded by ZYRO0A01144g or ZYRO0A08426g or ZYRO0A09196g or ZYRO0C02024g or ZYRO0F01606g or ZYRO0F03542g.
- H(+) + [Dihydrolipoyllysine-residue acetyltransferase] S-acetyldihydrolipoyllysine + Thiamine diphosphate <=> 2-Hydroxyethyl-ThPP + Enzyme N6-(lipoyl)lysine in the intracellular. R03270 (EC 1.2.4.1), encoded by ZYRO0A09196g or ZYRO0C02024g or ZYRO0A01144g or ZYRO0A08426g or ZYRO0F01606g or ZYRO0F03542g.
- H(+) + H(+) + pyruvate + Thiamine diphosphate <=> CO(2) + 2-Hydroxyethyl-ThPP in the intracellular. pyruvate:thiamin diphosphate acetaldehydetransferase (decarboxylating) (EC 1.2.4.1, 2.2.1.6, 4.1.1.1), encoded by ZYRO0A08426g or ZYRO0F01606g or ZYRO0A09196g or ZYRO0C02024g or ZYRO0E04994g or ZYRO0G19954g or ZYRO0A01144g or ZYRO0F03542g.
- CO(2) + ADP + phosphoenolpyruvate <=> ATP + oxaloacetate in the intracellular. ATP:oxaloacetate carboxy-lyase (transphosphorylating;phosphoenolpyruvate-forming) (EC 4.1.1.49), encoded by ZYRO0B16456g.
- H(+) + NADH(2-) + oxaloacetate <=> NAD(+) + (S)-malate in the intracellular. (S)-malate:NAD+ oxidoreductase (EC 1.1.1.299, 1.1.1.37, 1.1.1.38), encoded by ZYRO0A08470g or ZYRO0C02684g or ZYRO0E00880g.
- H2O + fumarate(2-) <=> (S)-malate in the intracellular. (S)-malate hydro-lyase (fumarate-forming) (EC 4.2.1.2), encoded by ZYRO0C07964g.
- NAD(+) + (S)-malate <=> NADH(2-) + CO(2) + pyruvate in the intracellular. (S)-malate:NAD+ oxidoreductase (decarboxylating) (EC 1.1.1.38, 1.1.1.39, 1.1.1.40, 4.1.1.3), encoded by ZYRO0B01914g.
- H(+) + CO(2) + reduced ferredoxin + acetyl-CoA(4-) <=> CoA + oxidized ferredoxin + pyruvate in the intracellular. pyruvate:ferredoxin 2-oxidoreductase (CoA-acetylating) (EC 1.2.7.-, 1.2.7.1), encoded by ZYRO0A01144g or ZYRO0A09196g or ZYRO0C02024g or ZYRO0F03542g.
- pyruvate + ATP <=> H(+) + ADP + phosphoenolpyruvate in the intracellular. ATP:pyruvate 2-O-phosphotransferase (EC 2.7.1.40), encoded by ZYRO0D04686g or ZYRO0F00814g.
- pyruvate + ribonucleoside triphosphate <=> ribonucleoside diphosphate + phosphoenolpyruvate in the intracellular. NTP:pyruvate O2-phosphotransferase (EC 2.7.1.40), encoded by ZYRO0D04686g.
- H(+) + oxaloacetate + phosphate <=> CO(2) + H2O + phosphoenolpyruvate in the intracellular. phosphate:oxaloacetate carboxy-lyase (adding phosphate;phosphoenolpyruvate-forming) (EC 4.1.1.31), encoded by ZYRO0B16456g.
- H(+) + oxaloacetate + GTP <=> CO(2) + GDP(2-) + phosphoenolpyruvate in the intracellular. GTP:oxaloacetate carboxy-lyase (adding GTP;phosphoenolpyruvate-forming) (EC 4.1.1.32), encoded by ZYRO0B16456g.
- H(+) + CO(2) + phosphoenolpyruvate + IDP <=> ITP(3-) + oxaloacetate in the intracellular. ITP:oxaloacetate carboxy-lyase (adding ITP; phosphoenolpyruvate-forming) (EC 4.1.1.32, 4.1.1.49), encoded by ZYRO0B16456g.
- pyruvate + ATP + bicarbonate <=> H(+) + oxaloacetate + ADP + phosphate in the intracellular. Pyruvate:carbon-dioxide ligase (ADP-forming) (EC 6.4.1.1), encoded by ZYRO0C04818g.
- pyruvate + (S)-malate <=> (S)-lactate + oxaloacetate in the intracellular. (S)-Lactate:oxaloacetate oxidoreductase (EC 1.1.99.7), encoded by ZYRO0B13728g.
- 2 H(+) + pyruvate + 2 ferrocytochrome c <=> (S)-lactate + 2 ferricytochrome c in the intracellular. (S)-Lactate:ferricytochrome-c 2-oxidoreductase (EC 1.1.2.3), encoded by ZYRO0B13728g.
- 2 H(+) + pyruvate + 2 ferrocytochrome c <=> 2 ferricytochrome c + (R)-lactate in the intracellular. (R)-Lactate:ferricytochrome-c 2-oxidoreductase (EC 1.1.2.4), encoded by ZYRO0B02662g or ZYRO0D13420g.
- H(+) + (R)-lactate + glutathione <=> (R)-S-lactoylglutathionate(1-) + H2O in the intracellular. (R)-S-Lactoylglutathione hydrolase (EC 3.1.2.6), encoded by ZYRO0C11374g.
- methylglyoxal + glutathione <=> (R)-S-lactoylglutathionate(1-) in the intracellular. (R)-S-Lactoylglutathione methylglyoxal-lyase (isomerizing) (EC 4.4.1.5), encoded by ZYRO0D09064g.
- H(+) + NADH(2-) + pyruvate <=> (S)-lactate + NAD(+) in the intracellular. (S)-Lactate:NAD+ oxidoreductase (EC 1.1.1.27), encoded by ZYRO0B13728g.
- H(+) + NADH(2-) + Enzyme N6-(lipoyl)lysine <=> dihydrolipoylprotein + NAD(+) in the intracellular. enzyme N6-(dihydrolipoyl)lysine:NAD+ oxidoreductase (EC 1.8.1.4), encoded by ZYRO0F03542g or ZYRO0A01386g or ZYRO0F10494g or ZYRO0A01144g or ZYRO0A08426g or ZYRO0A09196g or ZYRO0C02024g or ZYRO0F01606g.
- H(+) + oxaloacetate <=> CO(2) + pyruvate in the intracellular. oxaloacetate carboxy-lyase (pyruvate-forming) (EC 1.1.1.38, 1.1.1.40, 4.1.1.-, 4.1.1.3), encoded by ZYRO0C04818g.
- CoA + pyruvate <=> acetyl-CoA(4-) + formate in the intracellular. Acetyl-CoA:formate C-acetyltransferase (EC 1.97.1.4, 2.3.1.54), encoded by ZYRO0A01144g or ZYRO0A09196g or ZYRO0C02024g or ZYRO0F03542g.
- CoA + acetoacetyl-CoA(4-) <=> 2 acetyl-CoA(4-) in the intracellular. Acetyl-CoA:acetyl-CoA C-acetyltransferase (EC 2.3.1.16, 2.3.1.9), encoded by ZYRO0A02728g.
- H2O + acetyl-CoA(4-) + 3-methyl-2-oxobutanoate <=> H(+) + CoA + (2S)-2-isopropylmalate(2-) in the intracellular. acetyl-CoA:3-methyl-2-oxobutanoate C-acetyltransferase (thioester-hydrolysing, carboxymethyl-forming) (EC 2.3.3.13, 4.1.3.12), encoded by ZYRO0B09680g or ZYRO0C05324g.
- H2O + 2-oxoglutarate + acetyl-CoA(4-) <=> H(+) + (2R)-homocitrate + CoA in the intracellular. acetyl-CoA:2-oxoglutarate C-acetyltransferase (thioester-hydrolysing, carboxymethyl forming) (EC 2.3.3.14, 4.1.3.21), encoded by ZYRO0A13222g or ZYRO0C09416g.
- H2O + acetyl-CoA(4-) + glyoxylate <=> H(+) + CoA + (S)-malate in the intracellular. acetyl-CoA:glyoxylate C-acetyltransferase (thioester-hydrolysing, carboxymethyl-forming) (EC 2.3.3.9, 4.1.3.2), encoded by ZYRO0B16280g.
- H(+) + malonyl-CoA(5-) + ADP + phosphate <=> acetyl-CoA(4-) + ATP + bicarbonate in the intracellular. Acetyl-CoA:carbon-dioxide ligase (ADP-forming) (EC 6.4.1.2), encoded by ZYRO0D08910g.
- H2O + pyruvate + ATP <=> 2 H(+) + AMP + phosphoenolpyruvate + phosphate in the intracellular. ATP:pyruvate,water phosphotransferase (EC 2.7.9.2), encoded by ZYRO0D04686g.
- succinate(2-) + Ubiquinone <=> Ubiquinol + fumarate(2-) in the intracellular. Succinate:ubiquinone oxidoreductase (EC 1.3.5.1), encoded by ZYRO0C01056g or ZYRO0C03828g or ZYRO0C10736g or ZYRO0G07788g or ZYRO0G20350g.